Alcanivorax-pacificus (paromita98/RECONSTRUCTION-OF-GENOME-SCALE-METABOLIC-MODEL): PWY-8404
Organism: Isoalcanivorax pacificus
23 reactions and 7 genes.

1. 2-phospho-D-glycerate hydro-lyase (phosphoenolpyruvate-forming) (rxn00459_c0), EC 4.2.1.11
   2-Phospho-D-glycerate <=> H2O + Phosphoenolpyruvate  (cytosol)
   Genes: NZ_CP004387_1_2719934_2718657
   KEGG R00658; MetaNetX MNXR97932

2. ATP:pyruvate 2-O-phosphotransferase (rxn00148_c0), EC 2.7.1.40
   H+ + ADP + Phosphoenolpyruvate => Pyruvate + ATP  (cytosol)
   Genes: NZ_CP004387_1_3834205_3835647
   KEGG R00200; MetaNetX MNXR103371

3. GTP:pyruvate 2-O-phosphotransferase (rxn00304_c0), EC 2.7.1.40
   H+ + Phosphoenolpyruvate + GDP => Pyruvate + GTP  (cytosol)
   Genes: NZ_CP004387_1_3834205_3835647
   KEGG R00430; MetaNetX MNXR100460

4. CTP:pyruvate 2-O-phosphotransferase (rxn00411_c0), EC 2.7.1.40
   H+ + Phosphoenolpyruvate + CDP => Pyruvate + CTP  (cytosol)
   Genes: NZ_CP004387_1_3834205_3835647
   KEGG R00572; MetaNetX MNXR103373

5. UTP:pyruvate 2-O-phosphotransferase (rxn00460_c0), EC 2.7.1.40
   H+ + UDP + Phosphoenolpyruvate => Pyruvate + UTP  (cytosol)
   Genes: NZ_CP004387_1_3834205_3835647
   KEGG R00659; MetaNetX MNXR103372

6. ITP:pyruvate 2-O-phosphotransferase (rxn00517_c0), EC 2.7.1.40
   H+ + Phosphoenolpyruvate + IDP => Pyruvate + ITP  (cytosol)
   Genes: NZ_CP004387_1_3834205_3835647
   KEGG R00724; MetaNetX MNXR103374

7. dATP:pyruvate 2-O-phosphotransferase (rxn00840_c0), EC 2.7.1.40
   H+ + Phosphoenolpyruvate + dADP => Pyruvate + dATP  (cytosol)
   Genes: NZ_CP004387_1_3834205_3835647
   KEGG R01138; MetaNetX MNXR97145

8. dGTP:pyruvate 2-O-phosphotransferase (rxn01354_c0), EC 2.7.1.40
   H+ + Phosphoenolpyruvate + dGDP => Pyruvate + dGTP  (cytosol)
   Genes: NZ_CP004387_1_3834205_3835647
   KEGG R01858; MetaNetX MNXR95613

9. NTP:pyruvate O2-phosphotransferase (rxn01667_c0), EC 2.7.1.40
   H+ + Phosphoenolpyruvate + NDP => Pyruvate + NTP  (cytosol)
   Genes: NZ_CP004387_1_3834205_3835647
   KEGG R02320; MetaNetX MNXR107441

10. ATP:D-fructose 1-phosphotransferase (rxn00627_c0), EC 2.7.1.3
   ATP + D-Fructose => H+ + ADP + D-fructose-1-phosphate  (cytosol)
   KEGG R00866; MetaNetX MNXR100936

11. D-Fructose 1-phosphate D-glyceraldehyde-3-phosphate-lyase (rxn01870_c0), EC 4.1.2.13, 4.1.2.7
   D-fructose-1-phosphate <=> Glycerone-phosphate + D-Glyceraldehyde  (cytosol)
   KEGG R02568; MetaNetX MNXR99460

12. D-glyceraldehyde-3-phosphate aldose-ketose-isomerase (rxn00747_c0), EC 5.3.1.1
   Glyceraldehyde3-phosphate <=> Glycerone-phosphate  (cytosol)
   Genes: NZ_CP004387_1_3704434_3703697
   KEGG R01015; MetaNetX MNXR104918

13. D-fructose-1,6-bisphosphate D-glyceraldehyde-3-phosphate-lyase (glycerone-phosphate-forming) (rxn00786_c0), EC 4.1.2.13, 4.1.2.7
   D-fructose-1,6-bisphosphate <=> Glycerone-phosphate + Glyceraldehyde3-phosphate  (cytosol)
   KEGG R01068; MetaNetX MNXR99459

14. Sedoheptulose 1,7-bisphosphate D-glyceraldehyde-3-phosphate-lyase (rxn01334_c0), EC 4.1.2.13, 4.1.2.7
   Sedoheptulose 1,7-bisphosphate <=> Glycerone-phosphate + D-Erythrose4-phosphate  (cytosol)
   KEGG R01829; MetaNetX MNXR99461

15. beta-D-fructose-1,6-bisphosphate D-glyceraldehyde-3-phosphate-lyase (glycerone-phosphate-forming) (rxn15116_c0), EC 4.1.2.13, 4.1.2.7
   1,6-di-O-phosphonato-beta-D-fructofuranose <=> Glycerone-phosphate + Glyceraldehyde3-phosphate  (cytosol)

16. D-Glyceraldehyde-3-phosphate:NAD+ oxidoreductase(phosphorylating) (rxn00781_c0), EC 1.2.1.12
   Phosphate + NAD + Glyceraldehyde3-phosphate <=> H+ + NADH + 1,3-Bisphospho-D-glycerate  (cytosol)
   Genes: NZ_CP004387_1_178389_179402 or NZ_CP004387_1_2243394_2241985
   KEGG R01061; MetaNetX MNXR100040

17. ATP:3-phospho-D-glycerate 1-phosphotransferase (rxn01100_c0), EC 2.7.2.3
   ATP + 3-Phosphoglycerate <=> ADP + 1,3-Bisphospho-D-glycerate  (cytosol)
   Genes: NZ_CP004387_1_179544_180698
   KEGG R01512; MetaNetX MNXR102538

18. ATP:D-glyceraldehyde 3-phosphotransferase (rxn00780_c0), EC 2.7.1.28
   ATP + D-Glyceraldehyde => H+ + ADP + Glyceraldehyde3-phosphate  (cytosol)
   KEGG R01059; MetaNetX MNXR104940

19. 2,3-bisphospho-D-glycerate 2-phosphohydrolase (rxn01104_c0), EC 5.4.2.11, 3.1.3.13
   H2O + DPG => Phosphate + 2 H+ + 3-Phosphoglycerate  (cytosol)
   Genes: NZ_CP004387_1_2409126_2409860

20. 2-Phospho-D-glycerate 2,3-phosphomutase (rxn01106_c0), EC 5.4.2.11, 3.1.3.13
   2-Phospho-D-glycerate <=> 3-Phosphoglycerate  (cytosol)
   Genes: NZ_CP004387_1_2409126_2409860
   KEGG R01518; MetaNetX MNXR102547

21. ATP:sedoheptulose 1-phosphotransferase (rxn02703_c0), EC 2.7.1.3
   ATP + Volemulose => ADP + Sedoheptulose 1-phosphate  (cytosol)
   KEGG R03819; MetaNetX MNXR108451

22. 3-Phospho-D-erythronate hydro-lyase (rxn02936_c0), EC 4.2.1.11
   3-Phospho-D-erythronate <=> H2O + Phosphoenol-4-deoxy-3-tetrulosonate  (cytosol)
   Genes: NZ_CP004387_1_2719934_2718657
   KEGG R04206; MetaNetX MNXR108733

23. ATP:sedoheptulose 1-phosphotransferase (rxn15430_c0), EC 2.7.1.3
   ATP + beta-D-Sedoheptulose => ADP + Sedoheptulose 1-phosphate  (cytosol)

Genes: NZ_CP004387_1_3834205_3835647, NZ_CP004387_1_2719934_2718657, NZ_CP004387_1_3704434_3703697, NZ_CP004387_1_178389_179402, NZ_CP004387_1_2243394_2241985, NZ_CP004387_1_179544_180698, NZ_CP004387_1_2409126_2409860